Path2Models BMID000000141710: Limonene and pinene degradation
Organism: Burkholderia phymatum (strain DSM 17167 / STM815)
4 reactions and 12 genes.
The model assigns no subsystems; reactions are grouped by the KEGG pathway of their KEGG reaction, so a group may be only a fragment of its pathway. Arrows are two-way because the pipeline did not curate directions.

1. alpha-Pinene monooxygenase (MNXR16605_i), EC 1.14.13.-
   H2O + alpha-pinene oxide + NAD(+) <=> H(+) + NADH(2-) + dioxygen + alpha-pinene  (intracellular)
   Genes: Bphy_0510
   KEGG R06406

2. Aldehyde:NAD+ oxidoreductase (MNXR4546_i), EC 1.2.1.3
   H2O + perillyl aldehyde + NAD(+) <=> 2 H(+) + NADH(2-) + perillate  (intracellular)
   Genes: Bphy_0010 or Bphy_2174 or Bphy_3885 or Bphy_4653 or Bphy_4949 or Bphy_5796 or Bphy_6577 or Bphy_6831
   KEGG R06366

3. trans-2-Methyl-5-isopropylhexa-2,5-dienoyl-CoA hydro-lyase (MNXR4971_i), EC 4.2.1.17
   3-Hydroxy-2,6-dimethyl-5-methylene-heptanoyl-CoA <=> trans-2-Methyl-5-isopropylhexa-2,5-dienoyl-CoA + H2O  (intracellular)
   Genes: Bphy_0198 or Bphy_2431 or Bphy_2688
   KEGG R06412

4. cis-2-Methyl-5-isopropylhexa-2,5-dienoyl-CoA hydro-lyase (MNXR1023_i), EC 4.2.1.17
   3-Hydroxy-2,6-dimethyl-5-methylene-heptanoyl-CoA <=> cis-2-Methyl-5-isopropylhexa-2,5-dienoyl-CoA + H2O  (intracellular)
   Genes: Bphy_0198 or Bphy_2431 or Bphy_2688
   KEGG R06411

Genes: Bphy_0510, Bphy_0010, Bphy_2174, Bphy_3885, Bphy_4653, Bphy_4949, Bphy_5796, Bphy_6577, Bphy_6831, Bphy_0198, Bphy_2431, Bphy_2688